A KEGG organism pathway
Organism: Palleronia sp. THAF1 (Prokaryotes > Bacteria > Alphaproteobacteria > Palleronia)
Projected from a reference pathway through KEGG orthologs, so not all of it need apply to this organism.

## Reaction sequence 1
1) L-Glutamate => N-Acetyl-L-glutamate. Acetyl-CoA + L-Glutamate <=> CoA + N-Acetyl-L-glutamate (R00259, EC 2.3.1.1). Catalysed by glutamate N-acetyltransferase / amino-acid N-acetyltransferase: argJ (FIU81_00165).
2) N-Acetyl-L-glutamate => N-Acetyl-L-glutamate 5-phosphate. ATP + N-Acetyl-L-glutamate <=> ADP + N-Acetyl-L-glutamate 5-phosphate (R02649, EC 2.7.2.8). Catalysed by acetylglutamate kinase: argB (FIU81_03175).
3) N-Acetyl-L-glutamate 5-phosphate => N-Acetyl-L-glutamate 5-semialdehyde. N-Acetyl-L-glutamate 5-semialdehyde + Orthophosphate + NADP+ <=> N-Acetyl-L-glutamate 5-phosphate + NADPH + H+ (R03443, EC 1.2.1.38). Catalysed by N-acetyl-gamma-glutamyl-phosphate reductase: argC (FIU81_05985).
4) N-Acetyl-L-glutamate 5-semialdehyde => N-Acetylornithine. N-Acetylornithine + 2-Oxoglutarate <=> N-Acetyl-L-glutamate 5-semialdehyde + L-Glutamate (R02283, EC 2.6.1.11). Catalysed by acetylornithine/N-succinyldiaminopimelate aminotransferase: argD (FIU81_04345).
5) N-Acetylornithine => L-Ornithine. N-Acetylornithine + H2O <=> Acetate + L-Ornithine (R00669, EC 3.5.1.16). Catalysed by acetylornithine deacetylase: argE (FIU81_12475). Alternatively: N-Acetylornithine + L-Glutamate <=> L-Ornithine + N-Acetyl-L-glutamate (R02282, EC 2.3.1.35). Catalysed by glutamate N-acetyltransferase / amino-acid N-acetyltransferase: argJ.

## Reaction sequence 2
1) Carbamoyl phosphate + L-Ornithine => L-Citrulline. Carbamoyl phosphate + L-Ornithine <=> Orthophosphate + L-Citrulline (R01398, EC 2.1.3.3). Catalysed by ornithine carbamoyltransferase: argF (FIU81_04350).
2) L-Citrulline + L-Aspartate => N-(L-Arginino)succinate. ATP + L-Citrulline + L-Aspartate <=> AMP + Diphosphate + N-(L-Arginino)succinate (R01954, EC 6.3.4.5). Catalysed by argininosuccinate synthase: argG (FIU81_15995).
3) N-(L-Arginino)succinate => L-Arginine + Fumarate. N-(L-Arginino)succinate <=> Fumarate + L-Arginine (R01086, EC 4.3.2.1). Catalysed by argininosuccinate lyase: argH1 (FIU81_15090).

## Reaction sequence 3 (genes listed for only part of it)
1) Ammonia => L-Glutamine. ATP + L-Glutamate + Ammonia <=> ADP + Orthophosphate + L-Glutamine (R00253, EC 6.3.1.2). Catalysed by glutamine synthetase: glnA (FIU81_06510), puuA (FIU81_11975).
2) L-Glutamine => Carbamoyl phosphate. 2 ATP + L-Glutamine + HCO3- + H2O <=> 2 ADP + Orthophosphate + L-Glutamate + Carbamoyl phosphate (R00575, EC 6.3.5.5). Catalysed by carbamoyl-phosphate synthase large subunit: FIU81_16750, carB (FIU81_01580); carbamoyl-phosphate synthase small subunit: carA (FIU81_02430).
3) Carbamoyl phosphate => L-Citrulline. Reaction R01398 (argF), as in step 1 of reaction sequence 2.
4) L-Citrulline => N-(L-Arginino)succinate. Reaction R01954 (argG), as in step 2 of reaction sequence 2.
5) N-(L-Arginino)succinate => L-Arginine. Reaction R01086 (argH1), as in step 3 of reaction sequence 2.
6) L-Arginine => CO2 + Ammonia. Reaction R13308. No gene is listed for this step.

## Further reactions
- N-Acetyl-L-citrulline => L-Citrulline. N-Acetyl-L-citrulline + H2O <=> Acetate + L-Citrulline (R09107, EC 3.5.1.16). Catalysed by acetylornithine deacetylase: argE.
- L-Arginine => L-Ornithine + Urea. L-Arginine + H2O <=> L-Ornithine + Urea (R00551, EC 3.5.3.1). Catalysed by arginase: arcA (FIU81_06905).
- L-Glutamine => Ammonia. L-Glutamine + H2O <=> L-Glutamate + Ammonia (R00256, EC 3.5.1.2, 6.3.5.5). Catalysed by glutaminase: glsA (FIU81_12395); carbamoyl-phosphate synthase large subunit: FIU81_16750, carB; carbamoyl-phosphate synthase small subunit: carA; phosphoribosylformylglycinamidine synthase subunit PurQ / glutaminase: purQ (FIU81_09550).
- Urea => Ammonia + HCO3-. Urea + 2 H2O <=> HCO3- + 2 Ammonia (R13420, EC 3.5.1.5). Catalysed by urease subunit alpha: ureC1 (FIU81_05090); urease subunit beta: ureB (FIU81_05080); urease subunit gamma: ureA (FIU81_05070).
- 2-Oxoglutarate => L-Glutamate. L-Aspartate + 2-Oxoglutarate <=> Oxaloacetate + L-Glutamate (R00355, EC 2.6.1.1). Catalysed by aspartate aminotransferase: FIU81_15925; aspartate aminotransferase: tyrB (FIU81_15345).

This pathway is Arginine biosynthesis - Palleronia sp. THAF1.
KEGG pathway maru00220
Class: Metabolism > Amino acid metabolism

## Modules complete in this genome
- Ornithine biosynthesis, glutamate => ornithine (M00028)
- Arginine biosynthesis, ornithine => arginine (M00844)
